A KEGG organism pathway
Organism: Lactococcus lactis subsp. cremoris NZ9000 (Prokaryotes > Bacteria > Bacilli > Lactococcus) (part 3 of 5)
Genes are placed on KEGG's reference pathway by orthology. The organism may not use every step.

Reaction sequence 33 (genes listed for only part of it):
Step 2: Malonyl-[acp] methyl ester <=> 3-Ketoglutaryl-[acp] methyl ester. Malonyl-[acp] methyl ester + Malonyl-[acyl-carrier protein] <=> 3-Ketoglutaryl-[acp] methyl ester + CO2 + Acyl-carrier protein (R10115, EC 2.3.1.179). Catalysed by 3-oxoacyl-[acyl-carrier-protein] synthase II: LLNZ_09195.
Step 3: 3-Ketoglutaryl-[acp] methyl ester <=> 3-Hydroxyglutaryl-[acp] methyl ester. 3-Ketoglutaryl-[acp] methyl ester + NADPH + H+ <=> 3-Hydroxyglutaryl-[acp] methyl ester + NADP+ (R10116, EC 1.1.1.100). Catalysed by 3-oxoacyl-[acyl-carrier protein] reductase: fabG.
Step 4: 3-Hydroxyglutaryl-[acp] methyl ester <=> Enoylglutaryl-[acp] methyl ester. 3-Hydroxyglutaryl-[acp] methyl ester <=> Enoylglutaryl-[acp] methyl ester + H2O (R10117, EC 4.2.1.59). Catalysed by 3-hydroxyacyl-[acyl-carrier-protein] dehydratase: LLNZ_02770, fabZ.
Step 5: Enoylglutaryl-[acp] methyl ester <=> Glutaryl-[acp] methyl ester. Enoylglutaryl-[acp] methyl ester + NADPH + H+ <=> Glutaryl-[acp] methyl ester + NADP+ (R10118, EC 1.3.1.10). Catalysed by enoyl-[acyl-carrier protein] reductase I: LLNZ_02775.
Step 6: Glutaryl-[acp] methyl ester <=> 3-Ketopimeloyl-[acp] methyl ester. Glutaryl-[acp] methyl ester + Malonyl-[acyl-carrier protein] <=> 3-Ketopimeloyl-[acp] methyl ester + CO2 + Acyl-carrier protein (R10119, EC 2.3.1.179). Catalysed by 3-oxoacyl-[acyl-carrier-protein] synthase II: LLNZ_09195.
Step 7: 3-Ketopimeloyl-[acp] methyl ester <=> 3-Hydroxypimeloyl-[acp] methyl ester. 3-Ketopimeloyl-[acp] methyl ester + NADPH + H+ <=> 3-Hydroxypimeloyl-[acp] methyl ester + NADP+ (R10120, EC 1.1.1.100). Catalysed by 3-oxoacyl-[acyl-carrier protein] reductase: fabG.
Step 8: 3-Hydroxypimeloyl-[acp] methyl ester <=> Enoylpimeloyl-[acp] methyl ester. 3-Hydroxypimeloyl-[acp] methyl ester <=> Enoylpimeloyl-[acp] methyl ester + H2O (R10121, EC 4.2.1.59). Catalysed by 3-hydroxyacyl-[acyl-carrier-protein] dehydratase: LLNZ_02770, fabZ.
Step 9: Enoylpimeloyl-[acp] methyl ester <=> Pimeloyl-[acyl-carrier protein] methyl ester. Enoylpimeloyl-[acp] methyl ester + NADPH + H+ <=> Pimeloyl-[acyl-carrier protein] methyl ester + NADP+ (R10122, EC 1.3.1.10). Catalysed by enoyl-[acyl-carrier protein] reductase I: LLNZ_02775.
Step 10: Pimeloyl-[acyl-carrier protein] methyl ester <=> Pimeloyl-[acyl-carrier protein]. Reaction R09725. No gene is listed for this step.

Reaction sequence 34:
Step 1: L-Glutamine <=> Carbamoyl phosphate. 2 ATP + L-Glutamine + HCO3- + H2O <=> 2 ADP + Orthophosphate + L-Glutamate + Carbamoyl phosphate (R00575, EC 6.3.5.5). Catalysed by carbamoyl-phosphate synthase large subunit: carB (LLNZ_05635); carbamoyl-phosphate synthase small subunit: LLNZ_04595.
Step 2: Carbamoyl phosphate <=> N-Carbamoyl-L-aspartate. Carbamoyl phosphate + L-Aspartate <=> Orthophosphate + N-Carbamoyl-L-aspartate (R01397, EC 2.1.3.2). Catalysed by aspartate carbamoyltransferase catalytic subunit: pyrB (LLNZ_04590).
Step 3: N-Carbamoyl-L-aspartate <=> (S)-Dihydroorotate. (S)-Dihydroorotate + H2O <=> N-Carbamoyl-L-aspartate (R01993, EC 3.5.2.3). Catalysed by dihydroorotase: pyrC (LLNZ_07760).
Step 4: (S)-Dihydroorotate <=> Orotate. (S)-Dihydroorotate + Fumarate <=> Orotate + Succinate (R01867, EC 1.3.98.1). Catalysed by dihydroorotate dehydrogenase (fumarate): LLNZ_04890. Alternatively: (S)-Dihydroorotate + NAD+ <=> Orotate + H+ + NADH (R01869, EC 1.3.1.14). Catalysed by dihydroorotate dehydrogenase electron transfer subunit: LLNZ_05715; dihydroorotate dehydrogenase (NAD+) catalytic subunit: LLNZ_05720.
Step 5: Orotate + 5-Phospho-alpha-D-ribose 1-diphosphate <=> Orotidine 5'-phosphate. Orotidine 5'-phosphate + Diphosphate <=> Orotate + 5-Phospho-alpha-D-ribose 1-diphosphate (R01870, EC 2.4.2.10). Catalysed by orotate phosphoribosyltransferase: pyrE (LLNZ_07765).
Step 6: Orotidine 5'-phosphate <=> UMP. Orotidine 5'-phosphate <=> UMP + CO2 (R00965, EC 4.1.1.23). Catalysed by orotidine-5'-phosphate decarboxylase: LLNZ_05725.

Reaction sequence 35 (genes listed for only part of it):
Step 1: Phosphoenolpyruvate + D-Erythrose 4-phosphate <=> 2-Dehydro-3-deoxy-D-arabino-heptonate 7-phosphate. Phosphoenolpyruvate + D-Erythrose 4-phosphate + H2O <=> 2-Dehydro-3-deoxy-D-arabino-heptonate 7-phosphate + Orthophosphate (R01826, EC 2.5.1.54). Catalysed by 3-deoxy-7-phosphoheptulonate synthase: LLNZ_00635, LLNZ_06320.
Step 2: 2-Dehydro-3-deoxy-D-arabino-heptonate 7-phosphate <=> 3-Dehydroquinate. 2-Dehydro-3-deoxy-D-arabino-heptonate 7-phosphate <=> 3-Dehydroquinate + Orthophosphate (R03083, EC 4.2.3.4). Catalysed by 3-dehydroquinate synthase: aroB (LLNZ_09985).
Step 3: 3-Dehydroquinate <=> 3-Dehydroshikimate. 3-Dehydroquinate <=> 3-Dehydroshikimate + H2O (R03084, EC 4.2.1.10). Catalysed by 3-dehydroquinate dehydratase I: aroD (LLNZ_04055).
Step 4: 3-Dehydroshikimate <=> Shikimate. Reaction R02413. No gene is listed for this step.
Step 5: Shikimate <=> Shikimate 3-phosphate. ATP + Shikimate <=> ADP + Shikimate 3-phosphate (R02412, EC 2.7.1.71). Catalysed by shikimate kinase: LLNZ_09910.
Step 6: Shikimate 3-phosphate <=> 5-O-(1-Carboxyvinyl)-3-phosphoshikimate. Phosphoenolpyruvate + Shikimate 3-phosphate <=> Orthophosphate + 5-O-(1-Carboxyvinyl)-3-phosphoshikimate (R03460, EC 2.5.1.19). Catalysed by 3-phosphoshikimate 1-carboxyvinyltransferase: LLNZ_09915.
Step 7: 5-O-(1-Carboxyvinyl)-3-phosphoshikimate <=> Chorismate. 5-O-(1-Carboxyvinyl)-3-phosphoshikimate <=> Chorismate + Orthophosphate (R01714, EC 4.2.3.5). Catalysed by chorismate synthase: LLNZ_09965.

Reaction sequence 36 (genes listed for only part of it):
Step 1: Acetyl-CoA <=> Acetoacetyl-CoA. 2 Acetyl-CoA <=> CoA + Acetoacetyl-CoA (R00238, EC 2.3.1.9). Catalysed by acetyl-CoA C-acetyltransferase: LLNZ_04785.
Step 2: Acetoacetyl-CoA + Acetyl-CoA <=> (S)-3-Hydroxy-3-methylglutaryl-CoA. (S)-3-Hydroxy-3-methylglutaryl-CoA + CoA <=> Acetyl-CoA + H2O + Acetoacetyl-CoA (R01978, EC 2.3.3.10). Catalysed by hydroxymethylglutaryl-CoA synthase: LLNZ_04780.
Step 3: (S)-3-Hydroxy-3-methylglutaryl-CoA <=> (R)-Mevalonate. Reaction R02082. No gene is listed for this step.
Step 4: (R)-Mevalonate <=> (R)-5-Phosphomevalonate. ATP + (R)-Mevalonate <=> ADP + (R)-5-Phosphomevalonate (R02245, EC 2.7.1.36). Catalysed by mevalonate kinase: LLNZ_02215.
Step 5: (R)-5-Phosphomevalonate <=> (R)-5-Diphosphomevalonate. ATP + (R)-5-Phosphomevalonate <=> ADP + (R)-5-Diphosphomevalonate (R03245, EC 2.7.4.2). Catalysed by phosphomevalonate kinase: LLNZ_02225.
Step 6: (R)-5-Diphosphomevalonate <=> Isopentenyl diphosphate. ATP + (R)-5-Diphosphomevalonate <=> ADP + Orthophosphate + Isopentenyl diphosphate + CO2 (R01121, EC 4.1.1.33). Catalysed by diphosphomevalonate decarboxylase: LLNZ_02220.
Step 7: Isopentenyl diphosphate <=> Dimethylallyl diphosphate (R01123, EC 5.3.3.2). Catalysed by isopentenyl-diphosphate Delta-isomerase: LLNZ_02230.

Reaction sequence 37 (genes listed for only part of it):
Step 1: IMP <=> Xanthosine 5'-phosphate. IMP + NAD+ + H2O <=> Xanthosine 5'-phosphate + NADH + H+ (R01130, EC 1.1.1.205). Catalysed by IMP dehydrogenase: LLNZ_01190.
Step 2: Xanthosine 5'-phosphate <=> GMP. ATP + Xanthosine 5'-phosphate + Ammonia <=> AMP + Diphosphate + GMP (R01230, EC 6.3.5.2). Catalysed by GMP synthase (glutamine-hydrolysing): guaA (LLNZ_05195). Alternatively: ATP + Xanthosine 5'-phosphate + L-Glutamine + H2O <=> AMP + Diphosphate + GMP + L-Glutamate (R01231, EC 6.3.5.2). Catalysed by GMP synthase (glutamine-hydrolysing): guaA.
Step 3: GMP <=> GDP. ATP + GMP <=> ADP + GDP (R00332, EC 2.7.4.8). Catalysed by guanylate kinase: gmk (LLNZ_11115).
Step 4: GDP <=> GTP. Reaction R00330. No gene is listed for this step.

Reaction sequence 38 (genes listed for only part of it):
Step 1: ADP <=> dADP. dADP + Thioredoxin disulfide + H2O <=> Thioredoxin + ADP (R02017, EC 1.17.4.1). Catalysed by ribonucleoside-diphosphate reductase alpha chain: LLNZ_07930; ribonucleoside-diphosphate reductase beta chain: nrdF (LLNZ_07935).
Step 2: dADP <=> dATP. Reaction R01137. No gene is listed for this step.
Step 3: New starting compound: GDP <=> dGDP. dGDP + Thioredoxin disulfide + H2O <=> GDP + Thioredoxin (R02019, EC 1.17.4.1). Catalysed by ribonucleoside-diphosphate reductase alpha chain: LLNZ_07930; ribonucleoside-diphosphate reductase beta chain: nrdF.
Step 4: dGDP <=> dGTP. Reaction R01857. No gene is listed for this step.
Step 5: New starting compound: CDP <=> dCDP. dCDP + Thioredoxin disulfide + H2O <=> Thioredoxin + CDP (R02024, EC 1.17.4.1). Catalysed by ribonucleoside-diphosphate reductase alpha chain: LLNZ_07930; ribonucleoside-diphosphate reductase beta chain: nrdF.
Step 6: dCDP <=> dCTP. Reaction R02326. No gene is listed for this step.
Step 7: New starting compound: UDP <=> dUDP. dUDP + Thioredoxin disulfide + H2O <=> Thioredoxin + UDP (R02018, EC 1.17.4.1). Catalysed by ribonucleoside-diphosphate reductase alpha chain: LLNZ_07930; ribonucleoside-diphosphate reductase beta chain: nrdF.
Step 8: dUDP <=> dUTP. Reaction R02331. No gene is listed for this step.

Reaction sequence 39 (genes listed for only part of it):
Step 1: D-Glucuronate <=> D-Fructuronate (R01482, EC 5.3.1.12). Catalysed by glucuronate isomerase: LLNZ_04430.
Step 2: D-Fructuronate <=> D-Mannonate. D-Mannonate + NAD+ <=> D-Fructuronate + NADH + H+ (R02454, EC 1.1.1.57). Catalysed by fructuronate reductase: LLNZ_04410.
Step 3: D-Mannonate <=> 2-Dehydro-3-deoxy-D-gluconate. D-Mannonate <=> 2-Dehydro-3-deoxy-D-gluconate + H2O (R05606, EC 4.2.1.8). Catalysed by mannonate dehydratase: LLNZ_04415.
Step 4: 2-Dehydro-3-deoxy-D-gluconate <=> 2-Dehydro-3-deoxy-6-phospho-D-gluconate. Reaction R01541. No gene is listed for this step.
Step 5: 2-Dehydro-3-deoxy-6-phospho-D-gluconate <=> Pyruvate + D-Glyceraldehyde 3-phosphate. 2-Dehydro-3-deoxy-6-phospho-D-gluconate <=> D-Glyceraldehyde 3-phosphate + Pyruvate (R05605, EC 4.1.2.14). Catalysed by 2-dehydro-3-deoxyphosphogluconate aldolase / (4S)-4-hydroxy-2-oxoglutarate aldolase: LLNZ_04445.

Reaction sequence 40 (genes listed for only part of it):
Step 1: UDP <=> dUDP. Reaction R02018 (LLNZ_07930, nrdF), as in step 7 of reaction sequence 38.
Step 2: dUDP <=> dUTP. Reaction R02331. No gene is listed for this step.
Step 3: dUTP <=> dUMP. dUTP + H2O <=> dUMP + Diphosphate (R02100, EC 3.6.1.23). Catalysed by dUTP diphosphatase: dut (LLNZ_00995), LLNZ_04210, LLNZ_10895.
Step 4: dUMP <=> dTMP. dUMP + 5,10-Methylenetetrahydrofolate <=> Dihydrofolate + dTMP (R02101, EC 2.1.1.45). Catalysed by thymidylate synthase: thyA (LLNZ_04950).
Step 5: dTMP <=> dTDP. ATP + dTMP <=> ADP + dTDP (R02094, EC 2.7.4.9). Catalysed by dTMP kinase: tmk (LLNZ_02165).
Step 6: dTDP <=> dTTP. Reaction R02093. No gene is listed for this step.

Reaction sequence 41 (genes listed for only part of it):
Step 1: AMP <=> IMP. Reaction R00181. No gene is listed for this step.
Step 2: IMP <=> Inosine. IMP + H2O <=> Inosine + Orthophosphate (R01126, EC 3.1.3.5). Catalysed by 5'-nucleotidase: LLNZ_07615.
Step 3: From the substrate of step 1: AMP <=> Adenosine. AMP + H2O <=> Adenosine + Orthophosphate (R00183, EC 3.1.3.5). Catalysed by 5'-nucleotidase: LLNZ_07615.
Step 4: Adenosine <=> Inosine. Adenosine + H2O <=> Inosine + Ammonia (R01560, EC 3.5.4.4). Catalysed by adenosine deaminase: LLNZ_01570.
Step 5: Inosine <=> Hypoxanthine. Inosine + Orthophosphate <=> Hypoxanthine + alpha-D-Ribose 1-phosphate (R01863, EC 2.4.2.1). Catalysed by purine-nucleoside phosphorylase: deoD (LLNZ_08225).
Step 6: Hypoxanthine <=> Xanthine. Reaction R01768 or R01769. No gene is listed for this step.
Step 7: Xanthine <=> Urate. Reaction R02103 or R02107. No gene is listed for this step.

Reaction sequence 42:
Step 1: Chorismate <=> Prephenate (R01715, EC 5.4.99.5). Catalysed by chorismate mutase: LLNZ_12820.
Step 2: Prephenate <=> Phenylpyruvate. Prephenate <=> Phenylpyruvate + H2O + CO2 (R01373, EC 4.2.1.51). Catalysed by prephenate dehydratase: LLNZ_09905.
Step 3: Phenylpyruvate <=> L-Phenylalanine. L-Phenylalanine + 2-Oxoglutarate <=> Phenylpyruvate + L-Glutamate (R00694, EC 2.6.1.9). Catalysed by histidinol-phosphate aminotransferase: LLNZ_06710.

Reaction sequence 43:
Step 1: Chorismate <=> Prephenate. Reaction R01715 (LLNZ_12820), as in step 1 of reaction sequence 42.
Step 2: Prephenate <=> 3-(4-Hydroxyphenyl)pyruvate. Prephenate + NAD+ <=> 3-(4-Hydroxyphenyl)pyruvate + CO2 + NADH + H+ (R01728, EC 1.3.1.12). Catalysed by prephenate dehydrogenase: LLNZ_09920.
Step 3: 3-(4-Hydroxyphenyl)pyruvate <=> L-Tyrosine. L-Tyrosine + 2-Oxoglutarate <=> 3-(4-Hydroxyphenyl)pyruvate + L-Glutamate (R00734, EC 2.6.1.9). Catalysed by histidinol-phosphate aminotransferase: LLNZ_06710.

Reaction sequence 44 (genes listed for only part of it):
Step 1: IMP <=> N6-(1,2-Dicarboxyethyl)-AMP. GTP + IMP + L-Aspartate <=> GDP + Orthophosphate + N6-(1,2-Dicarboxyethyl)-AMP (R01135, EC 6.3.4.4). Catalysed by adenylosuccinate synthase: LLNZ_11360.
Step 2: N6-(1,2-Dicarboxyethyl)-AMP <=> AMP. N6-(1,2-Dicarboxyethyl)-AMP <=> Fumarate + AMP (R01083, EC 4.3.2.2). Catalysed by adenylosuccinate lyase: LLNZ_04060.
Step 3: AMP <=> ADP. ATP + AMP <=> 2 ADP (R00127, EC 2.7.4.3). Catalysed by adenylate kinase: adk (LLNZ_12195).
Step 4: ADP <=> ATP. Reaction R00331. No gene is listed for this step.

Reaction sequence 45 (genes listed for only part of it):
Step 1: UMP <=> UDP. ATP + UMP <=> ADP + UDP (R00158, EC 2.7.4.22). Catalysed by uridylate kinase: pyrH (LLNZ_11815).
Step 2: UDP <=> UTP. Reaction R00156. No gene is listed for this step.
Step 3: UTP <=> CTP. ATP + UTP + Ammonia <=> ADP + Orthophosphate + CTP (R00571, EC 6.3.4.2). Catalysed by CTP synthase: pyrG (LLNZ_02415). Alternatively: ATP + UTP + L-Glutamine + H2O <=> ADP + Orthophosphate + CTP + L-Glutamate (R00573, EC 6.3.4.2). Catalysed by CTP synthase: pyrG.
Step 4: CTP <=> CDP. Reaction R00570. No gene is listed for this step.

Reaction sequence 46 (genes listed for only part of it):
Step 1: L-Methionine <=> S-Adenosyl-L-methionine. Orthophosphate + Diphosphate + S-Adenosyl-L-methionine <=> ATP + L-Methionine + H2O (R00177, EC 2.5.1.6). Catalysed by S-adenosylmethionine synthetase: LLNZ_11140.
Step 2: S-Adenosyl-L-methionine <=> S-Adenosyl-L-homocysteine. Reaction R10404. No gene is listed for this step.
Step 3: S-Adenosyl-L-homocysteine <=> S-Ribosyl-L-homocysteine. S-Adenosyl-L-homocysteine + H2O <=> S-Ribosyl-L-homocysteine + Adenine (R00194, EC 3.2.2.9). Catalysed by adenosylhomocysteine nucleosidase: LLNZ_10665.
Step 4: S-Ribosyl-L-homocysteine <=> L-Homocysteine. S-Ribosyl-L-homocysteine <=> (S)-4,5-Dihydroxypentane-2,3-dione + L-Homocysteine (R01291, EC 4.4.1.21). Catalysed by S-ribosylhomocysteine lyase: LLNZ_01430.
Step 5: L-Homocysteine <=> L-Cystathionine. Reaction R10305. No gene is listed for this step.
Step 6: L-Cystathionine <=> L-Cysteine. Reaction R01001. No gene is listed for this step.

Reaction sequence 47 (genes listed for only part of it):
Step 1: Sedoheptulose 7-phosphate <=> D-glycero-alpha-D-manno-Heptose 7-phosphate (R09769, EC 5.3.1.28). Catalysed by D-sedoheptulose 7-phosphate isomerase: LLNZ_12130.
Step 2: D-glycero-alpha-D-manno-Heptose 7-phosphate <=> D-glycero-alpha-D-manno-Heptose 1,7-bisphosphate. D-glycero-alpha-D-manno-Heptose 7-phosphate + ATP <=> D-glycero-alpha-D-manno-Heptose 1,7-bisphosphate + ADP (R09770, EC 2.7.1.168). Catalysed by D-glycero-alpha-D-manno-heptose-7-phosphate kinase: LLNZ_12135.
Step 3: D-glycero-alpha-D-manno-Heptose 1,7-bisphosphate <=> D-glycero-alpha-D-manno-Heptose 1-phosphate. D-glycero-alpha-D-manno-Heptose 1,7-bisphosphate + H2O <=> D-glycero-alpha-D-manno-Heptose 1-phosphate + Orthophosphate (R09771, EC 3.1.3.83). Catalysed by D-glycero-D-manno-heptose 1,7-bisphosphate phosphatase: LLNZ_12125.
Step 4: D-glycero-alpha-D-manno-Heptose 1-phosphate <=> GDP-D-glycero-alpha-D-manno-heptose. Reaction R09772. No gene is listed for this step.

Reaction sequence 48 (genes listed for only part of it):
Step 1: GMP <=> Guanosine. GMP + H2O <=> Guanosine + Orthophosphate (R01227, EC 3.1.3.5). Catalysed by 5'-nucleotidase: LLNZ_07615.
Step 2: Guanosine <=> Guanine. Guanosine + Orthophosphate <=> Guanine + alpha-D-Ribose 1-phosphate (R02147, EC 2.4.2.1). Catalysed by purine-nucleoside phosphorylase: deoD.
Step 3: Guanine <=> Xanthine. Reaction R01676. No gene is listed for this step.
Step 4: Xanthine <=> Urate. Reaction R02103 or R02107. No gene is listed for this step.

Further reactions:
  3-Oxohexanoyl-CoA <=> Butanoyl-CoA + Acetyl-CoA. Acetyl-CoA + Butanoyl-CoA <=> CoA + 3-Oxohexanoyl-CoA (R01177, EC 2.3.1.9). Catalysed by acetyl-CoA C-acetyltransferase: LLNZ_04785.
  Catechol <=> 2-Hydroxymuconate semialdehyde. Catechol + Oxygen <=> 2-Hydroxymuconate semialdehyde (R00816, EC 1.13.11.2). Catalysed by catechol 2,3-dioxygenase: LLNZ_08405, LLNZ_08505.
  2-Hydroxymuconate <=> gamma-Oxalocrotonate (R03966, EC 5.3.2.6). Catalysed by 4-oxalocrotonate tautomerase: LLNZ_02805.
  Acetaldehyde <=> Acetyl-CoA. Acetaldehyde + CoA + NAD+ <=> Acetyl-CoA + NADH + H+ (R00228, EC 1.2.1.10). Catalysed by acetaldehyde dehydrogenase / alcohol dehydrogenase: LLNZ_12570.
  4-Methylcatechol <=> 2-Hydroxy-5-methyl-cis,cis-muconic semialdehyde. 4-Methylcatechol + Oxygen <=> 2-Hydroxy-5-methyl-cis,cis-muconic semialdehyde (R05295, EC 1.13.11.2). Catalysed by catechol 2,3-dioxygenase: LLNZ_08405, LLNZ_08505.
  2-Hydroxy-5-methyl-cis,cis-muconate <=> 2-Oxo-5-methyl-cis-muconate (R05389, EC 5.3.2.6). Catalysed by 4-oxalocrotonate tautomerase: LLNZ_02805.
  Pyruvate <=> Oxaloacetate. ATP + Pyruvate + HCO3- <=> ADP + Orthophosphate + Oxaloacetate (R00344, EC 6.4.1.1). Catalysed by pyruvate carboxylase: LLNZ_03275.
  2-Oxoglutarate <=> L-Glutamate. L-Glutamate + NADP+ + H2O <=> 2-Oxoglutarate + Ammonia + NADPH + H+ (R00248, EC 1.4.1.13). Catalysed by glutamate synthase (NADPH) large chain: LLNZ_06090; glutamate synthase (NADPH) small chain: gltD (LLNZ_06095).
  5'-Methylthioadenosine <=> 5-Methylthio-D-ribose. 5'-Methylthioadenosine + H2O <=> Adenine + 5-Methylthio-D-ribose (R01401, EC 3.2.2.9). Catalysed by adenosylhomocysteine nucleosidase: LLNZ_10665.
  L-Glutamate <=> L-Glutamyl-tRNA(Glu). tRNA(Glu) + L-Glutamate + ATP <=> L-Glutamyl-tRNA(Glu) + Diphosphate + AMP (R05578, EC 6.1.1.24). Catalysed by nondiscriminating glutamyl-tRNA synthetase: gltX (LLNZ_12045).
  Protoporphyrin <=> Heme. Protoporphyrin + Fe2+ <=> Heme + 2 H+ (R00310, EC 4.98.1.1). Catalysed by protoporphyrin/coproporphyrin ferrochelatase: LLNZ_04805.
  Glycine <=> Ammonia. Glycine + Tetrahydrofolate + NAD+ <=> 5,10-Methylenetetrahydrofolate + Ammonia + CO2 + NADH + H+ (R01221, EC 1.4.1.27). Catalysed by dihydrolipoyl dehydrogenase: LLNZ_00350.
  Uridine <=> alpha-D-Ribose 1-phosphate. Uridine + Orthophosphate <=> Uracil + alpha-D-Ribose 1-phosphate (R01876, EC 2.4.2.2, 2.4.2.3). Catalysed by pyrimidine-nucleoside phosphorylase: LLNZ_05480; uridine phosphorylase: LLNZ_08870.
  Adenylyl-[sulfur-carrier protein] <=> Thiocarboxy-[sulfur-carrier protein]. [Enzyme]-S-sulfanylcysteine + Adenylyl-[sulfur-carrier protein] + Reduced acceptor <=> AMP + Thiocarboxy-[sulfur-carrier protein] + [Enzyme]-cysteine + Acceptor (R07461, EC 2.8.1.4). Catalysed by tRNA uracil 4-sulfurtransferase: LLNZ_02060.
  4-Amino-5-hydroxymethyl-2-methylpyrimidine diphosphate + 2-(2-Carboxy-4-methylthiazol-5-yl)ethyl phosphate <=> Thiamin monophosphate. 4-Amino-5-hydroxymethyl-2-methylpyrimidine diphosphate + 2-(2-Carboxy-4-methylthiazol-5-yl)ethyl phosphate <=> Thiamin monophosphate + Diphosphate + CO2 (R10712, EC 2.5.1.3). Catalysed by thiamine-phosphate pyrophosphorylase: LLNZ_06275.
  2-Methoxy-6-all-trans-polyprenyl-1,4-benzoquinol <=> 5-Methoxy-2-methyl-3-(all-trans-polyprenyl)benzene-1,4-diol. S-Adenosyl-L-methionine + 2-Methoxy-6-all-trans-polyprenyl-1,4-benzoquinol <=> S-Adenosyl-L-homocysteine + 5-Methoxy-2-methyl-3-(all-trans-polyprenyl)benzene-1,4-diol (R09737, EC 2.1.1.201). Catalysed by demethylmenaquinone methyltransferase / 2-methoxy-6-polyprenyl-1,4-benzoquinol methylase: LLNZ_03920.
  UDP-glucose <=> UDP-glucuronate. UDP-glucose + H2O + 2 NAD+ <=> UDP-glucuronate + 2 NADH + 2 H+ (R00286, EC 1.1.1.22). Catalysed by UDPglucose 6-dehydrogenase: LLNZ_08315.
  Coproporphyrin III <=> Fe-coproporphyrin III. Fe-coproporphyrin III + 2 H+ <=> Coproporphyrin III + Fe2+ (R11329, EC 4.99.1.9). Catalysed by protoporphyrin/coproporphyrin ferrochelatase: LLNZ_04805.
  Nicotinate D-ribonucleotide <=> Deamino-NAD+. ATP + Nicotinate D-ribonucleotide <=> Diphosphate + Deamino-NAD+ (R03005, EC 2.7.7.1, 2.7.7.18). Catalysed by nicotinate-nucleotide adenylyltransferase: LLNZ_01220, nadD (LLNZ_07590); HTH-type transcriptional regulator, transcriptional repressor of NAD biosynthesis genes: LLNZ_11555.
  Deamino-NAD+ <=> NAD+. ATP + Deamino-NAD+ + Ammonia <=> AMP + Diphosphate + NAD+ (R00189, EC 6.3.1.5). Catalysed by NAD+ synthase: nadE (LLNZ_07570).
  L-Leucine <=> 4-Methyl-2-oxopentanoate. L-Leucine + 2-Oxoglutarate <=> 4-Methyl-2-oxopentanoate + L-Glutamate (R01090, EC 2.6.1.42). Catalysed by branched-chain amino acid aminotransferase: LLNZ_06080.
  D-Fructose 6-phosphate <=> D-Mannose 6-phosphate. D-Mannose 6-phosphate <=> D-Fructose 6-phosphate (R00772, EC 5.3.1.8). Catalysed by mannose-6-phosphate isomerase: LLNZ_09225.
  D-Glyceraldehyde 3-phosphate + Pyruvate <=> 1-Deoxy-D-xylulose 5-phosphate. Pyruvate + D-Glyceraldehyde 3-phosphate <=> 1-Deoxy-D-xylulose 5-phosphate + CO2 (R05636, EC 2.2.1.7). Catalysed by 1-deoxy-D-xylulose-5-phosphate synthase: LLNZ_03900.
  Pyruvate <=> L-Alanine. L-Alanine + 2-Oxoglutarate <=> Pyruvate + L-Glutamate (R00258, EC 2.6.1.2). Catalysed by alanine-synthesizing transaminase: LLNZ_00905.
  N-Acetyl-L-citrulline <=> L-Citrulline. N-Acetyl-L-citrulline + H2O <=> Acetate + L-Citrulline (R09107, EC 3.5.1.16). Catalysed by acetylornithine deacetylase: LLNZ_02765.
  Anthraniloyl-CoA <=> 2-Methylquinolin-4-ol. Anthraniloyl-CoA + 2 Malonyl-CoA <=> 2-Methylquinolin-4-ol + 3 CO2 + 3 CoA (R12049, EC 2.3.1.-). Catalysed by acyl carrier protein: acpP (LLNZ_09210).
  Indoleglycerol phosphate <=> Indole. Indoleglycerol phosphate <=> Indole + D-Glyceraldehyde 3-phosphate (R02340, EC 4.2.1.20). Catalysed by tryptophan synthase alpha chain: trpA; tryptophan synthase beta chain: LLNZ_05370.
  2-Dehydropantoate <=> (R)-Pantoate. (R)-Pantoate + NADP+ <=> 2-Dehydropantoate + NADPH + H+ (R02472, EC 1.1.1.169). Catalysed by 2-dehydropantoate 2-reductase: LLNZ_05840.
  5,10-Methylenetetrahydrofolate <=> 5-Methyltetrahydrofolate. 5-Methyltetrahydrofolate + NAD+ <=> 5,10-Methylenetetrahydrofolate + NADH + H+ (R07168, EC 1.5.1.54). Catalysed by methylenetetrahydrofolate reductase (NADH): LLNZ_06315.
  2-Oxo-3-hydroxy-4-phosphobutanoate <=> O-Phospho-4-hydroxy-L-threonine. O-Phospho-4-hydroxy-L-threonine + 2-Oxoglutarate <=> 2-Oxo-3-hydroxy-4-phosphobutanoate + L-Glutamate (R05085, EC 2.6.1.52). Catalysed by phosphoserine aminotransferase: LLNZ_02900.
  Thiamin monophosphate <=> Thiamine. Thiamin monophosphate + H2O <=> Thiamine + Orthophosphate (R02135, EC 3.1.3.100). Catalysed by ribosome biogenesis GTPase / thiamine phosphate phosphatase: LLNZ_11320.
  Thiamine <=> Thiamin diphosphate. ATP + Thiamine <=> AMP + Thiamin diphosphate (R00619, EC 2.7.6.2). Catalysed by thiamine pyrophosphokinase: LLNZ_10375.
  L-Threonine <=> 2-Oxobutanoate. L-Threonine <=> 2-Oxobutanoate + Ammonia (R00996, EC 4.3.1.19). Catalysed by threonine dehydratase: LLNZ_06585.
  Ammonia <=> L-Glutamine. ATP + L-Glutamate + Ammonia <=> ADP + Orthophosphate + L-Glutamine (R00253, EC 6.3.1.2). Catalysed by glutamine synthetase: LLNZ_12835.
  Sedoheptulose 7-phosphate <=> D-glycero-beta-D-manno-Heptose 7-phosphate (R05645, EC 5.3.1.28). Catalysed by D-sedoheptulose 7-phosphate isomerase: LLNZ_12130.
  D-glycero-beta-D-manno-Heptose 1,7-bisphosphate <=> D-glycero-beta-D-manno-Heptose 1-phosphate. D-glycero-beta-D-manno-Heptose 1,7-bisphosphate + H2O <=> D-glycero-beta-D-manno-Heptose 1-phosphate + Orthophosphate (R05647, EC 3.1.3.82). Catalysed by D-glycero-D-manno-heptose 1,7-bisphosphate phosphatase: LLNZ_12125.
  L-Aspartate <=> beta-Alanine. L-Aspartate <=> beta-Alanine + CO2 (R00489, EC 4.1.1.15). Catalysed by glutamate decarboxylase: LLNZ_06070.
  O-Phospho-L-homoserine <=> L-Threonine. O-Phospho-L-homoserine + H2O <=> L-Threonine + Orthophosphate (R01466, EC 4.2.3.1). Catalysed by threonine synthase: LLNZ_12330.
  Ascorbate <=> L-Ascorbate 6-phosphate. Protein N(pi)-phospho-L-histidine + Ascorbate <=> Protein histidine + L-Ascorbate 6-phosphate (R07671, EC 2.7.1.194). Catalysed by ascorbate PTS system EIIB component: LLNZ_04455; ascorbate PTS system EIIC component: ulaA (LLNZ_04460).
  D-Galacturonate <=> D-Tagaturonate (R01983, EC 5.3.1.12). Catalysed by glucuronate isomerase: LLNZ_04430.
  L-Serine <=> Pyruvate. L-Serine <=> Pyruvate + Ammonia (R00220, EC 4.3.1.17, 4.3.1.19). Catalysed by L-serine dehydratase: LLNZ_08945, LLNZ_08950; threonine dehydratase: LLNZ_06585.
  Decaprenol phosphate + UDP-N-acetyl-D-glucosamine <=> GlcNAc-pyrophosphoryldecaprenol. UDP-N-acetyl-D-glucosamine + Decaprenol phosphate <=> UMP + GlcNAc-pyrophosphoryldecaprenol (R12075, EC 2.7.8.35). Catalysed by UDP-GlcNAc:undecaprenyl-phosphate/decaprenyl-phosphate GlcNAc-1-phosphate transferase: LLNZ_10205.
  1D-myo-Inositol 3-phosphate <=> myo-Inositol. 1D-myo-Inositol 3-phosphate + H2O <=> myo-Inositol + Orthophosphate (R01187, EC 3.1.3.25). Catalysed by myo-inositol-1(or 4)-monophosphatase: LLNZ_02665.
  Glycerone <=> Glycerone phosphate. ATP + Glycerone <=> ADP + Glycerone phosphate (R01011, EC 2.7.1.29). Catalysed by triose/dihydroxyacetone kinase / FAD-AMP lyase (cyclizing): LLNZ_01320.
  (R)-2-Methylmalate <=> 2-Methylmaleate. (R)-2-Methylmalate <=> 2-Methylmaleate + H2O (R03896, EC 4.2.1.35). Catalysed by 3-isopropylmalate/(R)-2-methylmalate dehydratase large subunit: LLNZ_06625; 3-isopropylmalate/(R)-2-methylmalate dehydratase small subunit: leuD (LLNZ_06615).
  2-Methylmaleate <=> D-erythro-3-Methylmalate. 2-Methylmaleate + H2O <=> D-erythro-3-Methylmalate (R03898, EC 4.2.1.35). Catalysed by 3-isopropylmalate/(R)-2-methylmalate dehydratase large subunit: LLNZ_06625; 3-isopropylmalate/(R)-2-methylmalate dehydratase small subunit: leuD.
  Dihydrolipoylprotein <=> Lipoylprotein. Dihydrolipoylprotein + NAD+ <=> Lipoylprotein + NADH + H+ (R03815, EC 1.8.1.4). Catalysed by dihydrolipoyl dehydrogenase: LLNZ_00350.
  1-Acyl-sn-glycerol 3-phosphate <=> Phosphatidate. Phosphatidate + CoA <=> 1-Acyl-sn-glycerol 3-phosphate + Acyl-CoA (R02241, EC 2.3.1.51). Catalysed by 1-acyl-sn-glycerol-3-phosphate acyltransferase: LLNZ_00600.
  (S)-1-Pyrroline-5-carboxylate <=> L-Proline. L-Proline + NAD+ <=> (S)-1-Pyrroline-5-carboxylate + NADH + H+ (R01248, EC 1.5.1.2). Catalysed by pyrroline-5-carboxylate reductase: LLNZ_10685.
  L-Glutamate <=> 4-Aminobutanoate. L-Glutamate <=> 4-Aminobutanoate + CO2 (R00261, EC 4.1.1.15). Catalysed by glutamate decarboxylase: LLNZ_06070.
  alpha-Isopropylmalate <=> 2-Isopropylmaleate + H2O (R03968, EC 4.2.1.33). Catalysed by 3-isopropylmalate/(R)-2-methylmalate dehydratase large subunit: LLNZ_06625; 3-isopropylmalate/(R)-2-methylmalate dehydratase small subunit: leuD.
  (2R,3S)-3-Isopropylmalate <=> 2-Isopropylmaleate + H2O (R04001, EC 4.2.1.33). Catalysed by 3-isopropylmalate/(R)-2-methylmalate dehydratase large subunit: LLNZ_06625; 3-isopropylmalate/(R)-2-methylmalate dehydratase small subunit: leuD.
  Phosphatidate <=> CDP-diacylglycerol. CTP + Phosphatidate <=> Diphosphate + CDP-diacylglycerol (R01799, EC 2.7.7.41). Catalysed by phosphatidate cytidylyltransferase: LLNZ_12480.
  L-Arogenate <=> L-Phenylalanine. L-Arogenate <=> L-Phenylalanine + H2O + CO2 (R00691, EC 4.2.1.51). Catalysed by prephenate dehydratase: LLNZ_09905.
  Starch <=> D-Glucose 1-phosphate. Starch + Orthophosphate <=> Amylose + D-Glucose 1-phosphate (R02111, EC 2.4.1.1). Catalysed by glycogen phosphorylase: LLNZ_09635; 4-alpha-glucanotransferase: LLNZ_09655.
  UDP-alpha-D-galactose <=> UDP-alpha-D-galactofuranose (R00505, EC 5.4.99.9). Catalysed by UDP-galactopyranose mutase: LLNZ_01165.
  Hexadecanoic acid <=> Palmitoyl-CoA. ATP + Hexadecanoic acid + CoA <=> AMP + Palmitoyl-CoA + Diphosphate (R01280, EC 6.2.1.3). Catalysed by long-chain-fatty-acid---CoA ligase: LLNZ_10130.
  D-Ribose 5-phosphate <=> 5-Phospho-alpha-D-ribose 1-diphosphate. ATP + D-Ribose 5-phosphate <=> AMP + 5-Phospho-alpha-D-ribose 1-diphosphate (R01049, EC 2.7.6.1). Catalysed by ribose-phosphate pyrophosphokinase: LLNZ_09005, LLNZ_10540.
  2-Oxoadipate <=> Glutaryl-CoA. 2-Oxoadipate + CoA + NAD+ <=> Glutaryl-CoA + CO2 + NADH + H+ (R01933, EC 1.2.1.-). Catalysed by dihydrolipoyl dehydrogenase: LLNZ_00350.
  Malonyl-[acyl-carrier protein] + Hexadecanoyl-[acp] <=> 3-Oxostearoyl-[acp]. Hexadecanoyl-[acp] + Malonyl-[acyl-carrier protein] <=> 3-Oxostearoyl-[acp] + Acyl-carrier protein + CO2 (R07762, EC 2.3.1.179). Catalysed by 3-oxoacyl-[acyl-carrier-protein] synthase II: LLNZ_09195.

This pathway is Metabolic pathways - Lactococcus lactis subsp. cremoris NZ9000.
KEGG pathway lln01100
